Pyruvate metabolism in an organism or community that the file does not name
Subsystem of C3R12 (sirno/niche_expansion_data), a genome-scale metabolic model of an organism or community that the file does not name. It holds 13 reactions and 21 genes.
The model file names no subsystems; reactions are grouped by the subsystem or pathway that their identifiers have in BiGG, VMH, KEGG or MetaCyc, so a group may be only a fragment of its pathway.

1. Acetate kinase (ACKr), EC 2.7.2.15
   Acetate + ATP <=> Acetyl phosphate + ADP  (cytosol)
   Genes: SEED_fig_6666666_304729_peg_1199 or SEED_fig_6666666_304729_peg_1804 or SEED_fig_6666666_304729_peg_2080

2. Phosphotransacetylase (PTAr), EC 2.3.1.8
   Acetyl-CoA + Phosphate <=> Acetyl phosphate + Coenzyme A  (cytosol)
   Genes: SEED_fig_6666666_304729_peg_1803

3. Acetyl-CoA synthetase (ACS), EC 6.2.1.1
   Acetate + ATP + Coenzyme A => Acetyl-CoA + AMP + Diphosphate  (cytosol)
   Genes: SEED_fig_6666666_304729_peg_1257 or SEED_fig_6666666_304729_peg_3113

4. Acetaldehyde dehydrogenase (acetylating) (ACALD), EC 1.2.1.10
   Acetaldehyde + Coenzyme A + Nicotinamide adenine dinucleotide <=> Acetyl-CoA + H+ + Nicotinamide adenine dinucleotide - reduced  (cytosol)
   Genes: SEED_fig_6666666_304729_peg_1770 or SEED_fig_6666666_304729_peg_905

5. Acetaldehyde dehydrogenase (ADHEr)
   Acetyl-CoA + 2 H+ + 2 Nicotinamide adenine dinucleotide - reduced => Coenzyme A + Ethanol + 2 Nicotinamide adenine dinucleotide  (cytosol)
   Genes: SEED_fig_6666666_304729_peg_1770

6. Alcohol dehydrogenase (ethanol) (ALCD2x), EC 1.1.1.71
   Ethanol + Nicotinamide adenine dinucleotide <=> Acetaldehyde + H+ + Nicotinamide adenine dinucleotide - reduced  (cytosol)
   Genes: SEED_fig_6666666_304729_peg_1275 or SEED_fig_6666666_304729_peg_1770 or SEED_fig_6666666_304729_peg_3294 or SEED_fig_6666666_304729_peg_3730

7. Alcohol dehydrogenase  reverse rxn  acetaldehyde   ethanol (ALCD2ir), EC 1.1.1.71
   Acetaldehyde + H+ + Nicotinamide adenine dinucleotide - reduced => Ethanol + Nicotinamide adenine dinucleotide  (cytosol)
   Genes: SEED_fig_6666666_304729_peg_3294

8. Aldose reductase (acetol) (ALR3)
   Acetol + H+ + Nicotinamide adenine dinucleotide phosphate - reduced => (S)-Propane-1,2-diol + Nicotinamide adenine dinucleotide phosphate  (cytosol)

9. D-Lactaldehyde NAD+ oxidoreductase (glutathione-formylating) (LALDO)
   Reduced glutathione + D-Lactaldehyde + Nicotinamide adenine dinucleotide <=> H+ + (R)-S-Lactoylglutathione + Nicotinamide adenine dinucleotide - reduced  (cytosol)
   Genes: SEED_fig_6666666_304729_peg_3730

10. Oxaloacetate decarboxylase (OAADC), EC 4.1.1.3
   H+ + Oxaloacetate => CO2 + Pyruvate  (cytosol)
   Genes: SEED_fig_6666666_304729_peg_2839 or (SEED_fig_6666666_304729_peg_3893 and SEED_fig_6666666_304729_peg_3894)

11. Pyruvate formate lyase (PFL), EC 2.3.1.54
   Coenzyme A + Pyruvate => Acetyl-CoA + Formate  (cytosol)
   Genes: SEED_fig_6666666_304729_peg_3464 or SEED_fig_6666666_304729_peg_3466 or SEED_fig_6666666_304729_peg_66 or (SEED_fig_6666666_304729_peg_3464 and SEED_fig_6666666_304729_peg_3466) or (SEED_fig_6666666_304729_peg_3466 and SEED_fig_6666666_304729_peg_66) or (SEED_fig_6666666_304729_peg_3464 and SEED_fig_6666666_304729_peg_3466 and SEED_fig_6666666_304729_peg_66)

12. Pyruvate flavodoxin oxidoreductase (PFOR), EC 1.2.7.-, 1.2.7.1
   Coenzyme A + H+ + Pyruvate + Flavodoxin (oxidized) - obsolete => Acetyl-CoA + CO2 + Flavodoxin (reduced) - obsolete  (cytosol)
   Genes: SEED_fig_6666666_304729_peg_1120 or SEED_fig_6666666_304729_peg_3000 or SEED_fig_6666666_304729_peg_505 or SEED_fig_6666666_304729_peg_55

13. Pyruvate synthase (POR5)
   Coenzyme A + 2 Flavodoxin semi oxidized + Pyruvate => Acetyl-CoA + CO2 + 2 Flavodoxin reduced + H+  (cytosol)
   Genes: SEED_fig_6666666_304729_peg_505 or SEED_fig_6666666_304729_peg_55